One subsystem of AGORA2 Escherichia coli FRIK1996, a genome-scale metabolic model of Escherichia coli FRIK1996, version 2.01: 5 reactions and 6 genes.

reaction | equation | compartment | EC | gene rule | PMID
6-phospho-3-hexuloisomerase | D-arabino-6-Phospho-hex-3-ulose ⇌ D-Fructose 6-phosphate | cytosol | 5.3.1.27 | ECFRIK1996_RS04140 or WP_001149589.1 | -
alpha,beta-Dihydroxyethyl-TPP:formaldehyde glycolaldehydetransferase | alpha,beta-Dihydroxyethyl-ThDP + formaldehyde ⇌ glycerone + H+ + Thiamine diphosphate | cytosol | - | WP_000006821.1 | -
D-Xylulose-5-phosphate:formaldehyde glycolaldehydetransferase | formaldehyde + D-xylulose 5-phosphate(2-) ⇌ glycerone + Glyceraldehyde 3-phosphate | cytosol | - | WP_000006821.1 | -
formaldehyde dehydrogenase | hydroxymethylglutathione + NAD+ ⇌ S-formylglutathionate(1-) + H+ + NADH | cytosol | 1.1.1, 1.1.1.284 | WP_000842102.1 or ECFRIK1996_RS22305 | -
S-(hydroxymethyl)glutathione:NADP+ oxidoreductase | S-(hydroxymethyl)glutathione(1-) + NADP+ ⇌ S-formylglutathionate(1-) + H+ + NADPH | cytosol | 1.1.1.284 | WP_000646142.1 or (ECFRIK1996_RS22305 or WP_000842102.1) | -

Genes: ECFRIK1996_RS04140, WP_001149589.1, WP_000006821.1, WP_000842102.1, ECFRIK1996_RS22305, WP_000646142.1

Subsystem: Methane metabolism